One subsystem of AGORA 1.03 Leuconostoc gelidum JB7, a genome-scale metabolic model of Leuconostoc gelidum JB7: 11 reactions and 10 genes.

- apoprotein + CoA => acyl carrier protein + H+ + adenosine 3,5-bismonophosphate(4-) in the cytosol. acyl-carrier protein synthase (EC 2.7.8.7), encoded by g.25724.CDS.1705.
- ATP + (R)-Pantothenate => D-4-Phosphopantothenate + ADP + H+ in the cytosol. Pantothenate Kinase (EC 2.7.1.33), encoded by 1229756.3.peg.1682.
- D-4-Phosphopantothenate + ATP + L-cysteine => N-((R)-4-Phosphopantothenoyl)-L-cysteine + AMP + H+ + Diphosphate in the cytosol. Phosphopantothenate-Cysteine Ligase (EC 6.3.2, 6.3.2.5), encoded by 1229756.3.peg.854.
- N-((R)-4-Phosphopantothenoyl)-L-cysteine + H+ => CO2 + Pantetheine 4-phosphate in the cytosol. Phosphopantothenoylcysteine Decarboxylase (EC 4.1.1.36), encoded by 1229756.3.peg.854.
- ATP + H+ + Pantetheine 4-phosphate => Dephospho-CoA + Diphosphate in the cytosol. Phosphopantetheine Adenylyltransferase (Ec 2.7.7.3), encoded by 1229756.3.peg.1314.
- ATP + Dephospho-CoA => ADP + CoA + H+ in the cytosol. Dephospho Coenzyme A Kinase (EC 2.7.1.24), encoded by 1229756.3.peg.1468.
- ATP + pantetheine <=> ADP + H+ + Pantetheine 4-phosphate in the cytosol. ATP:Pantothenate 4-Phosphotransferase, encoded by g.25724.CDS.1211.
- D-4-Phosphopantothenate + CTP + L-cysteine => N-((R)-4-Phosphopantothenoyl)-L-cysteine + CMP + H+ + Diphosphate in the cytosol. (R)-4-Phosphopantothenate:L-Cysteine Ligase Ec:6.3.2.5, encoded by g.25724.CDS.727.
- 2-Dehydropantoate <=> 3-methyl-2-oxobutanoate + formaldehyde in the cytosol. 2 dehydropantoate formaldehyde lyase 3 methyl 2 oxobutanoate forming, encoded by g.25724.CDS.1053.
- 3-methyl-2-oxobutanoate + H2O + 5,10-Methylenetetrahydrofolate => 2-Dehydropantoate + 5,6,7,8-Tetrahydrofolate in the cytosol. 3-methyl-2-oxobutanoate hydroxymethyltransferase (EC 2.1.2.11), encoded by g.25724.CDS.1053.
- 2-Dehydropantoate + H+ + NADPH <=> NADP+ + (R)-Pantoate in the cytosol. 2 dehydropantoate 2 reductase, encoded by 1229756.3.peg.326 or 1229756.3.peg.700.

Genes: g.25724.CDS.1053, g.25724.CDS.1705, 1229756.3.peg.1468, 1229756.3.peg.326, 1229756.3.peg.700, 1229756.3.peg.1682, 1229756.3.peg.854, 1229756.3.peg.1314, g.25724.CDS.1211, g.25724.CDS.727

Subsystem: CoA synthesis